formaldehyde assimilation III (dihydroxyacetone cycle) in [Clostridium] innocuum
Subsystem of I46 (AGStecher/OMM12-Resource), a genome-scale metabolic model of [Clostridium] innocuum. It holds 10 reactions and 5 genes.

- H2O + D-fructose-1,6-bisphosphate → Phosphate + D-fructose-6-phosphate in the cytosol. D-Fructose-1,6-bisphosphate 1-phosphohydrolase (EC 3.1.3.11), no gene assigned. KEGG R00762; MetaNetX MNXR106670.
- D-fructose-1,6-bisphosphate ⇌ Glycerone-phosphate + Glyceraldehyde3-phosphate in the cytosol. D-fructose-1,6-bisphosphate D-glyceraldehyde-3-phosphate-lyase (glycerone-phosphate-forming) (EC 4.1.2.13, 4.1.2.7), encoded by QQR26000_1 or QQR28087_1. KEGG R01068; MetaNetX MNXR99459.
- Glyceraldehyde3-phosphate ⇌ Glycerone-phosphate in the cytosol. D-glyceraldehyde-3-phosphate aldose-ketose-isomerase (EC 5.3.1.1), encoded by QQR27781_1. KEGG R01015; MetaNetX MNXR104918.
- Sedoheptulose 1,7-bisphosphate ⇌ Glycerone-phosphate + D-Erythrose4-phosphate in the cytosol. Sedoheptulose 1,7-bisphosphate D-glyceraldehyde-3-phosphate-lyase (EC 4.1.2.13, 4.1.2.7), encoded by QQR26000_1 or QQR28087_1. KEGG R01829; MetaNetX MNXR99461.
- D-fructose-1-phosphate ⇌ Glycerone-phosphate + D-Glyceraldehyde in the cytosol. D-Fructose 1-phosphate D-glyceraldehyde-3-phosphate-lyase (EC 4.1.2.13, 4.1.2.7), encoded by QQR26000_1 or QQR28087_1. KEGG R02568; MetaNetX MNXR99460.
- 1,6-di-O-phosphonato-beta-D-fructofuranose ⇌ Glycerone-phosphate + Glyceraldehyde3-phosphate in the cytosol. beta-D-fructose-1,6-bisphosphate D-glyceraldehyde-3-phosphate-lyase (glycerone-phosphate-forming) (EC 4.1.2.13, 4.1.2.7), encoded by QQR26000_1 or QQR28087_1.
- Phosphate + NAD + Glyceraldehyde3-phosphate ⇌ H+ + NADH + 1,3-Bisphospho-D-glycerate in the cytosol. D-Glyceraldehyde-3-phosphate:NAD+ oxidoreductase(phosphorylating) (EC 1.2.1.12), encoded by QQR24967_1. KEGG R01061; MetaNetX MNXR100040.
- ATP + 3-Phosphoglycerate ⇌ ADP + 1,3-Bisphospho-D-glycerate in the cytosol. ATP:3-phospho-D-glycerate 1-phosphotransferase (EC 2.7.2.3), encoded by QQR27782_1. KEGG R01512; MetaNetX MNXR102538.
- H2O + 1,6-di-O-phosphonato-beta-D-fructofuranose → Phosphate + 6-O-phosphonato-beta-D-fructofuranose in the cytosol. beta-D-Fructose 1,6-bisphosphate 1-phosphohydrolase (EC 3.1.3.11), no gene assigned.
- H2O + 1,6-di-O-phosphonato-beta-D-fructofuranose → Phosphate + D-fructose-6-phosphate in the cytosol. Fructose-bisphosphatase (EC 3.1.3.11), no gene assigned.

Genes: QQR27781_1, QQR24967_1, QQR26000_1, QQR28087_1, QQR27782_1